MegaModel for ASV00516;seqs=38063;samples=113 from 1 members (ModelSEED/MicrobiomeNotebooks): Alternate Carbon Metabolism
Organism: an organism or community that the file does not name
48 reactions and 46 genes.
The model file names no subsystems; reactions are grouped by the subsystem or pathway that their identifiers have in BiGG, VMH, KEGG or MetaCyc, so a group may be only a fragment of its pathway.

- (S)-propane-1,2-diol [extracellular space] <=> (S)-propane-1,2-diol [cytosol]. S-Propane-1,2-diol facilitated transport, no gene assigned.
- proton + (S)-lactaldehyde + Nicotinamide adenine dinucleotide - reduced <=> (S)-propane-1,2-diol + Nicotinamide adenine dinucleotide in the cytosol. lacaldehyde reductase (S-propane-1,2-diol forming) (EC 1.1.1.77), no gene assigned.
- 2-Inosose => D-2,3-Diketo 4-deoxy-epi-inositol + Water in the cytosol. 2-Inosose dehydratase (EC 4.2.1.44), encoded by Candidatus_Borkfalki_ceftriaxoniphila_HDS1380.RAST.CDS.2375.
- Adenosine + Water => D-ribose + Adenine in the cytosol. adenosine hydrolase (EC 3.2.2.8), encoded by Candidatus_Borkfalki_ceftriaxoniphila_HDS1380.RAST.CDS.1100.
- ATP + D-ribose => ADP + proton + alpha-D-Ribose 5-phosphate in the cytosol. Ribokinase (EC 2.7.1.15), encoded by Candidatus_Borkfalki_ceftriaxoniphila_HDS1380.RAST.CDS.449.
- alpha-D-Ribose 1-phosphate <=> alpha-D-Ribose 5-phosphate in the cytosol. Phosphopentomutase (EC 5.4.2.-, 5.4.2.2, 5.4.2.7), encoded by Candidatus_Borkfalki_ceftriaxoniphila_HDS1380.RAST.CDS.2316.
- N-acetyl-D-glucosamine 6-phosphate(2-) + Water => D-Glucosamine 6-phosphate + Acetate in the cytosol. N-Acetylglucosamine-6-Phosphate Deacetylase (EC 3.5.1.25), no gene assigned.
- D-Glucosamine 6-phosphate + Water => D-Fructose 6-phosphate + Ammonium in the cytosol. Glucosamine-6-Phosphate Deaminase (EC 3.5.99.6), encoded by Candidatus_Borkfalki_ceftriaxoniphila_HDS1380.RAST.CDS.715.
- D-Mannose 6-phosphate <=> D-Fructose 6-phosphate in the cytosol. Mannose-6-Phosphate Isomerase (EC 5.3.1.8), encoded by Candidatus_Borkfalki_ceftriaxoniphila_HDS1380.RAST.CDS.1384 or Candidatus_Borkfalki_ceftriaxoniphila_HDS1380.RAST.CDS.1625.
- D-Glyceraldehyde + proton + Nicotinamide adenine dinucleotide - reduced <=> Glycerol + Nicotinamide adenine dinucleotide in the cytosol. alcohol dehydrogenase (glycerol) (EC 1.1.1.1), encoded by Candidatus_Borkfalki_ceftriaxoniphila_HDS1380.RAST.CDS.1010.
- ATP + Glycerol => ADP + Glycerol 3-phosphate + proton in the cytosol. Glycerol Kinase (EC 2.7.1.30), encoded by Candidatus_Borkfalki_ceftriaxoniphila_HDS1380.RAST.CDS.2205.
- Glycerol 3-phosphate + Nicotinamide adenine dinucleotide phosphate => Dihydroxyacetone phosphate + proton + Nicotinamide adenine dinucleotide phosphate - reduced in the cytosol. glycerol-3-phosphate dehydrogenase (NADP) (EC 1.1.1.94), encoded by Candidatus_Borkfalki_ceftriaxoniphila_HDS1380.RAST.CDS.399.
- L-Fuculose 1-phosphate <=> (S)-lactaldehyde + Dihydroxyacetone phosphate in the cytosol. L-fuculose 1-phosphate aldolase (EC 4.1.2.17), no gene assigned.
- L-Rhamnulose 1-phosphate <=> Dihydroxyacetone phosphate + (S)-lactaldehyde in the cytosol. Rhamnulose-1-phosphate aldolase (EC 4.1.2.19), no gene assigned.
- butanol + Nicotinamide adenine dinucleotide <=> Butanal + proton + Nicotinamide adenine dinucleotide - reduced in the cytosol. alcohol dehydrogenase (butanol) (EC 1.1.1.-), encoded by unknown gene and Candidatus_Borkfalki_ceftriaxoniphila_HDS1380.RAST.CDS.916.
- Maltose + maltotriose => D-glucose + Maltotetraose in the cytosol. Amylomaltase (maltotriose) (EC 2.4.1.25), encoded by Candidatus_Borkfalki_ceftriaxoniphila_HDS1380.RAST.CDS.1442.
- Maltose + Maltotetraose => maltopentaose + D-glucose in the cytosol. Amylomaltase (maltotetraose) (EC 2.4.1.25), encoded by Candidatus_Borkfalki_ceftriaxoniphila_HDS1380.RAST.CDS.1442.
- Maltose + maltopentaose => Maltohexaose + D-glucose in the cytosol. Amylomaltase (maltopentaose) (EC 2.4.1.25), encoded by Candidatus_Borkfalki_ceftriaxoniphila_HDS1380.RAST.CDS.1442.
- Maltose + Maltohexaose => maltoheptaose + D-glucose in the cytosol. Amylomaltase (maltohexaose) (EC 2.4.1.25), encoded by Candidatus_Borkfalki_ceftriaxoniphila_HDS1380.RAST.CDS.1442.
- 2-deoxy-D-ribose + ATP => 2-deoxy-D-ribose 5-phosphate(2-) + ADP + proton in the cytosol. Deoxyribokinase (EC 2.7.1.15), encoded by Candidatus_Borkfalki_ceftriaxoniphila_HDS1380.RAST.CDS.449.
- L-fucose <=> L-fuculose in the cytosol. L-fucose isomerase (EC 5.3.1.25), encoded by Candidatus_Borkfalki_ceftriaxoniphila_HDS1380.RAST.CDS.2256.
- ATP + L-fuculose => L-Fuculose 1-phosphate + ADP + proton in the cytosol. L-fuculokinase (EC 2.7.1.51), no gene assigned.
- Sucrose 6-phosphate + Water => D-Fructose + D-Glucose 6-phosphate in the cytosol. beta-fructofuranosidase (EC 3.2.1.26), encoded by Candidatus_Borkfalki_ceftriaxoniphila_HDS1380.RAST.CDS.763 or Candidatus_Borkfalki_ceftriaxoniphila_HDS1380.RAST.CDS.1468 or Candidatus_Borkfalki_ceftriaxoniphila_HDS1380.RAST.CDS.1465.
- ATP + D-Fructose => ADP + D-Fructose 6-phosphate + proton in the cytosol. Hexokinase (D-Fructose:ATP) (EC 2.7.1.1, 2.7.1.4), encoded by Candidatus_Borkfalki_ceftriaxoniphila_HDS1380.RAST.CDS.759 or Candidatus_Borkfalki_ceftriaxoniphila_HDS1380.RAST.CDS.1467.
- D-Glucose 1-phosphate <=> D-Glucose 6-phosphate in the cytosol. Phosphoglucomutase (EC 5.4.2.2, 5.4.2.5, 5.4.2.8), no gene assigned.
- Melibiose + Water => D-Galactose + D-glucose in the cytosol. a-galactosidase (melibiose) (EC 3.2.1.22), encoded by Candidatus_Borkfalki_ceftriaxoniphila_HDS1380.RAST.CDS.743 or Candidatus_Borkfalki_ceftriaxoniphila_HDS1380.RAST.CDS.1084 or Candidatus_Borkfalki_ceftriaxoniphila_HDS1380.RAST.CDS.287 or Candidatus_Borkfalki_ceftriaxoniphila_HDS1380.RAST.CDS.1736.
- D-Mannose + ATP => D-Mannose 6-phosphate + ADP + proton in the cytosol. Hexokinase (D-Mannose:ATP) (EC 2.7.1.1, 2.7.1.7), no gene assigned.
- D-Mannose 1-phosphate <=> D-Mannose 6-phosphate in the cytosol. Phosphomannomutase (EC 5.4.2.8), encoded by Candidatus_Borkfalki_ceftriaxoniphila_HDS1380.RAST.CDS.1744 or Candidatus_Borkfalki_ceftriaxoniphila_HDS1380.RAST.CDS.1580.
- 4-Hydroxy-2-oxopentanoate => Acetaldehyde + Pyruvate in the cytosol. 4-hydroxy-2-oxopentanoate aldolase (EC 4.1.3.39), encoded by Candidatus_Borkfalki_ceftriaxoniphila_HDS1380.RAST.CDS.1312.
- Acetaldehyde + Water + Nicotinamide adenine dinucleotide => Acetate + 2 proton + Nicotinamide adenine dinucleotide - reduced in the cytosol. Aldehyde Dehydrogenase (Acetaldehyde, NAD) (EC 1.2.1.3, 1.2.1.5), encoded by Candidatus_Borkfalki_ceftriaxoniphila_HDS1380.RAST.CDS.962.
- Lactose + Water => D-Galactose + D-glucose in the cytosol. b-galactosidase (EC 3.2.1.23), encoded by Candidatus_Borkfalki_ceftriaxoniphila_HDS1380.RAST.CDS.1459.
- Acetyl-CoA + Maltose <=> Acetyl-maltose + Coenzyme A in the cytosol. maltose O-acetyltransferase (EC 2.3.1.79), encoded by Candidatus_Borkfalki_ceftriaxoniphila_HDS1380.RAST.CDS.1531.
- 2-Oxobutanoate + Coenzyme A => Formate + Propanoyl-CoA in the cytosol. 2-Oxobutanoate formate lyase (EC 2.3.1.54), encoded by Candidatus_Borkfalki_ceftriaxoniphila_HDS1380.RAST.CDS.1431 or Candidatus_Borkfalki_ceftriaxoniphila_HDS1380.RAST.CDS.1627 or Candidatus_Borkfalki_ceftriaxoniphila_HDS1380.RAST.CDS.704 or Candidatus_Borkfalki_ceftriaxoniphila_HDS1380.RAST.CDS.2230 or Candidatus_Borkfalki_ceftriaxoniphila_HDS1380.RAST.CDS.1897.
- hydrogenphosphate + Propanoyl-CoA => Coenzyme A + Propanoyl phosphate in the cytosol. Phosphate acetyltransferase (EC 2.3.1.8), encoded by Candidatus_Borkfalki_ceftriaxoniphila_HDS1380.RAST.CDS.93.
- Propanoyl phosphate + ADP <=> Propionate + ATP in the cytosol. Propionate kinase (EC 2.7.2.1), encoded by Candidatus_Borkfalki_ceftriaxoniphila_HDS1380.RAST.CDS.92.
- D-Tagatose 6-phosphate + ATP => D-Tagatose 1,6-biphosphate + ADP + proton in the cytosol. Phosphofructokinase (EC 2.7.1.11), encoded by Candidatus_Borkfalki_ceftriaxoniphila_HDS1380.RAST.CDS.1324 or Candidatus_Borkfalki_ceftriaxoniphila_HDS1380.RAST.CDS.77.
- 2-phosphonatoglycolate(3-) + Water => glycolate + hydrogenphosphate in the cytosol. Phosphoglycolate Phosphatase (EC 3.1.3.18), encoded by Candidatus_Borkfalki_ceftriaxoniphila_HDS1380.RAST.CDS.1928.
- L-Ribulose + ATP => L-Ribulose 5-phosphate + ADP + proton in the cytosol. L-ribulokinase (L-ribulose) (EC 2.7.1.16), encoded by Candidatus_Borkfalki_ceftriaxoniphila_HDS1380.RAST.CDS.1483.
- L-Ribulose 5-phosphate <=> D-xylulose 5-phosphate(2-) in the cytosol. L-ribulose-phosphate 4-epimerase (EC 5.1.3.4), encoded by Candidatus_Borkfalki_ceftriaxoniphila_HDS1380.RAST.CDS.1484.
- L-Rhamnose <=> L-Rhamnulose in the cytosol. L-rhamnose isomerase (EC 5.3.1.14), encoded by Candidatus_Borkfalki_ceftriaxoniphila_HDS1380.RAST.CDS.1448.
- ATP + L-Rhamnulose => L-Rhamnulose 1-phosphate + ADP + proton in the cytosol. rhamnulokinase (EC 2.7.1.5), encoded by Candidatus_Borkfalki_ceftriaxoniphila_HDS1380.RAST.CDS.2250.
- Water + Sucrose => D-Fructose + D-glucose in the cytosol. sucrose hydrolyzing enzyme (EC 3.2.1.26), no gene assigned.
- L-tartrate => Water + Oxaloacetate in the cytosol. L(+)-tartrate dehydratase (EC 4.2.1.32), encoded by Candidatus_Borkfalki_ceftriaxoniphila_HDS1380.RAST.CDS.2213 or Candidatus_Borkfalki_ceftriaxoniphila_HDS1380.RAST.CDS.2214.
- Water + Trehalose => 2 D-glucose in the cytosol. Alpha, Alpha-Trehalase (EC 3.2.1.28), no gene assigned.
- UDPglucose <=> UDP-D-galactose(2-) in the cytosol. UDPglucose 4-Epimerase (EC 5.1.3.2), encoded by Candidatus_Borkfalki_ceftriaxoniphila_HDS1380.RAST.CDS.709.
- D-galactopyranose 1-phosphate + UDPglucose <=> D-Glucose 1-phosphate + UDP-D-galactose(2-) in the cytosol. UDPglucose-Hexose-1-Phosphate Uridylyltransferase (EC 2.7.7.12), no gene assigned.
- aldehydo-D-xylose <=> D-xylulose in the cytosol. xylose isomerase (EC 5.3.1.5), no gene assigned.
- ATP + D-xylulose => ADP + proton + D-xylulose 5-phosphate(2-) in the cytosol. Xylulokinase (EC 2.7.1.17), encoded by Candidatus_Borkfalki_ceftriaxoniphila_HDS1380.RAST.CDS.1687.

Genes: Candidatus_Borkfalki_ceftriaxoniphila_HDS1380.RAST.CDS.2375, Candidatus_Borkfalki_ceftriaxoniphila_HDS1380.RAST.CDS.1100, Candidatus_Borkfalki_ceftriaxoniphila_HDS1380.RAST.CDS.1010, Candidatus_Borkfalki_ceftriaxoniphila_HDS1380.RAST.CDS.916, Candidatus_Borkfalki_ceftriaxoniphila_HDS1380.RAST.CDS.962, Candidatus_Borkfalki_ceftriaxoniphila_HDS1380.RAST.CDS.1442, Candidatus_Borkfalki_ceftriaxoniphila_HDS1380.RAST.CDS.449, Candidatus_Borkfalki_ceftriaxoniphila_HDS1380.RAST.CDS.2256, Candidatus_Borkfalki_ceftriaxoniphila_HDS1380.RAST.CDS.763, Candidatus_Borkfalki_ceftriaxoniphila_HDS1380.RAST.CDS.1468, Candidatus_Borkfalki_ceftriaxoniphila_HDS1380.RAST.CDS.1465, Candidatus_Borkfalki_ceftriaxoniphila_HDS1380.RAST.CDS.399, Candidatus_Borkfalki_ceftriaxoniphila_HDS1380.RAST.CDS.715, Candidatus_Borkfalki_ceftriaxoniphila_HDS1380.RAST.CDS.743, Candidatus_Borkfalki_ceftriaxoniphila_HDS1380.RAST.CDS.1084, Candidatus_Borkfalki_ceftriaxoniphila_HDS1380.RAST.CDS.287, Candidatus_Borkfalki_ceftriaxoniphila_HDS1380.RAST.CDS.1736, Candidatus_Borkfalki_ceftriaxoniphila_HDS1380.RAST.CDS.2205, Candidatus_Borkfalki_ceftriaxoniphila_HDS1380.RAST.CDS.759, Candidatus_Borkfalki_ceftriaxoniphila_HDS1380.RAST.CDS.1467, Candidatus_Borkfalki_ceftriaxoniphila_HDS1380.RAST.CDS.1312, Candidatus_Borkfalki_ceftriaxoniphila_HDS1380.RAST.CDS.1459, Candidatus_Borkfalki_ceftriaxoniphila_HDS1380.RAST.CDS.1531, Candidatus_Borkfalki_ceftriaxoniphila_HDS1380.RAST.CDS.1384, Candidatus_Borkfalki_ceftriaxoniphila_HDS1380.RAST.CDS.1625, Candidatus_Borkfalki_ceftriaxoniphila_HDS1380.RAST.CDS.1431, Candidatus_Borkfalki_ceftriaxoniphila_HDS1380.RAST.CDS.1627, Candidatus_Borkfalki_ceftriaxoniphila_HDS1380.RAST.CDS.704, Candidatus_Borkfalki_ceftriaxoniphila_HDS1380.RAST.CDS.2230, Candidatus_Borkfalki_ceftriaxoniphila_HDS1380.RAST.CDS.1897, Candidatus_Borkfalki_ceftriaxoniphila_HDS1380.RAST.CDS.1324, Candidatus_Borkfalki_ceftriaxoniphila_HDS1380.RAST.CDS.77, Candidatus_Borkfalki_ceftriaxoniphila_HDS1380.RAST.CDS.1928, Candidatus_Borkfalki_ceftriaxoniphila_HDS1380.RAST.CDS.1744, Candidatus_Borkfalki_ceftriaxoniphila_HDS1380.RAST.CDS.1580, Candidatus_Borkfalki_ceftriaxoniphila_HDS1380.RAST.CDS.92, Candidatus_Borkfalki_ceftriaxoniphila_HDS1380.RAST.CDS.2316, Candidatus_Borkfalki_ceftriaxoniphila_HDS1380.RAST.CDS.93, Candidatus_Borkfalki_ceftriaxoniphila_HDS1380.RAST.CDS.1483, Candidatus_Borkfalki_ceftriaxoniphila_HDS1380.RAST.CDS.1484, Candidatus_Borkfalki_ceftriaxoniphila_HDS1380.RAST.CDS.1448, Candidatus_Borkfalki_ceftriaxoniphila_HDS1380.RAST.CDS.2250, Candidatus_Borkfalki_ceftriaxoniphila_HDS1380.RAST.CDS.2213, Candidatus_Borkfalki_ceftriaxoniphila_HDS1380.RAST.CDS.2214, Candidatus_Borkfalki_ceftriaxoniphila_HDS1380.RAST.CDS.709, Candidatus_Borkfalki_ceftriaxoniphila_HDS1380.RAST.CDS.1687